Streptococcus_pyogenes_M1_GAS_SEED_model (yw595/SEED): Folate Biosynthesis
Organism: Streptococcus pyogenes M1 GAS
14 reactions and 12 genes.
The model file names no subsystems; reactions are grouped by the subsystem or pathway that their identifiers have in BiGG, VMH, KEGG or MetaCyc, so a group may be only a fragment of its pathway.

1. chorismate:L-glutamine aminotransferase (rxn01257), EC 2.6.1.85
   L-Glutamine + Chorismate <=> L-Glutamate + ADC  (cytosol)
   Genes: peg.1531 and peg.1532

2. Tetrahydrofolate:L-glutamate gamma-ligase (ADP-forming) (rxn00689), EC 6.3.2.17
   ATP + L-Glutamate + Tetrahydrofolate => ADP + Phosphate + H+ + THF-L-glutamate  (cytosol)
   Genes: (peg.606) or (peg.830)

3. 7,8-dihydropteroate:L-glutamate ligase (ADP-forming) (rxn01603), EC 6.3.2.17
   ATP + L-Glutamate + Dihydropteroate => ADP + Phosphate + H+ + Dihydrofolate  (cytosol)
   Genes: (peg.606) or (peg.830)

4. 5,6,7,8-Tetrahydrofolate:NADP+ oxidoreductase (rxn00686), EC 1.5.1.3
   NADP + Tetrahydrofolate <=> NADPH + H+ + Dihydrofolate  (cytosol)
   Genes: peg.659

5. Dihydrofolate:NADP+ oxidoreductase (rxn01602), EC 1.5.1.3
   NADP + Dihydrofolate <=> NADPH + H+ + Folate  (cytosol)
   Genes: peg.659

6. 4-amino-4-deoxychorismate pyruvate-lyase (rxn03841), EC 4.1.3.38
   ADC => Pyruvate + H+ + ABEE  (cytosol)
   Genes: peg.1531

7. 2-Amino-4-hydroxy-6-hydroxymethyl-7,8-dihydropteridine:4- (rxn02200), EC 2.5.1.15
   ABEE + 6-hydroxymethyl dihydropterin <=> H2O + Dihydropteroate  (cytosol)
   Genes: peg.832

8. 2-Amino-4-hydroxy-6-hydroxymethyl-7,8-dihydropteridine- (rxn02201), EC 2.5.1.15
   ABEE + 2-Amino-4-hydroxy-6-hydroxymethyl-7-8-dihydropteridinediphosphate => PPi + Dihydropteroate  (cytosol)
   Genes: peg.832

9. 2-Amino-4-hydroxy-6-(D-erythro-1,2,3-trihydroxypropyl)-7,8- (rxn02504), EC 4.1.2.25
   Dihydroneopterin <=> Glycolaldehyde + 6-hydroxymethyl dihydropterin  (cytosol)
   Genes: peg.833

10. ATP:2-amino-4-hydroxy-6-hydroxymethyl-7,8-dihydropteridine (rxn02503), EC 2.7.6.3
   ATP + 6-hydroxymethyl dihydropterin <=> AMP + 2-Amino-4-hydroxy-6-hydroxymethyl-7-8-dihydropteridinediphosphate  (cytosol)
   Genes: peg.834

11. 5,10-Methylenetetrahydrofolate:glycine hydroxymethyltransferase (rxn00692), EC 2.1.2.1
   H2O + Glycine + 5-10-Methylenetetrahydrofolate <=> L-Serine + Tetrahydrofolate  (cytosol)
   Genes: peg.873

12. Formate:tetrahydrofolate ligase (ADP-forming) (rxn00690), EC 3.5.4.9
   ATP + Formate + Tetrahydrofolate <=> ADP + Phosphate + 10-Formyltetrahydrofolate  (cytosol)
   Genes: (peg.1594) or (peg.928)

13. 5,10-Methenyltetrahydrofolate 5-hydrolase(decyclizing) (rxn01211), EC 6.3.4.3
   H2O + 5-10-Methenyltetrahydrofolate <=> H+ + 10-Formyltetrahydrofolate  (cytosol)
   Genes: (peg.1156) or (peg.1594) or (peg.928)

14. 5,10-methylenetetrahydrofolate:NADP+ oxidoreductase (rxn00907), EC 1.5.1.5
   NADP + 5-10-Methylenetetrahydrofolate <=> NADPH + 5-10-Methenyltetrahydrofolate  (cytosol)
   Genes: peg.1156